One subsystem of SRR9220484.asm1 (Gibbons-Lab/2021_microbiome_course_data), a genome-scale metabolic model of an organism or community that the file does not name: 60 reactions and 119 genes.
The model file names no subsystems; reactions are grouped by the subsystem or pathway that their identifiers have in BiGG, VMH, KEGG or MetaCyc, so a group may be only a fragment of its pathway.

- ADP [cytosol] + 4 H+ [periplasm] + Phosphate [cytosol] ⇌ ATP [cytosol] + H2O [cytosol] + 3 H+ [cytosol]. ATP synthase (four protons for one ATP) (periplasm) (EC 3.6.3.14), encoded by (k141_75_70 and k141_75_71 and k141_75_72 and k141_75_73 and k141_75_74 and k141_75_75 and k141_75_76 and k141_75_77) or (k141_75_70 and k141_75_71 and k141_75_72 and k141_75_73 and k141_75_74 and k141_75_75 and k141_75_76 and k141_75_77 and k141_75_78).
- ATP [cytosol] + Calcium [extracellular space] + H2O [cytosol] → ADP [cytosol] + Calcium [cytosol] + H+ [cytosol] + Phosphate [cytosol]. Calcium transport via ABC system (EC 3.6.3.8), encoded by k141_72_106.
- 2 Ferrocytochrome c C42H53FeN8O6S2 + 0.5 O2 → 2 Ferricytochrome c C42H52FeN8O6S2 + H2O in the cytosol. CYO1b, encoded by k141_145_68 and k141_145_69.
- 2 H+ [cytosol] + 0.5 O2 [cytosol] + Ubiquinol-8 [cytosol] → H2O [cytosol] + 2 H+ [extracellular space] + Ubiquinone-8 [cytosol]. Cytochrome oxidase bd (ubiquinol-8: 2 protons), encoded by k141_163_39 or (k141_163_39 and k141_74_45) or (k141_145_67 and k141_145_68 and k141_145_69 and k141_145_70 and k141_145_71 and k141_163_38 and k141_163_39) or (k141_145_67 and k141_145_68 and k141_145_69 and k141_145_70 and k141_145_71 and k141_163_39 and k141_28_58).
- 2 H+ [cytosol] + 0.5 O2 [cytosol] + Ubiquinol-8 [cytosol] → H2O [cytosol] + 2 H+ [periplasm] + Ubiquinone-8 [cytosol]. Cytochrome oxidase bd (ubiquinol-8: 2 protons) (periplasm), encoded by (k141_163_38 and k141_163_39) or (k141_28_57 and k141_28_58) or (k141_163_38 and k141_163_39 and k141_163_40).
- 4 H+ [cytosol] + 0.5 O2 [cytosol] + Ubiquinol-8 [cytosol] → H2O [cytosol] + 4 H+ [periplasm] + Ubiquinone-8 [cytosol]. Cytochrome oxidase bo3 (ubiquinol-8: 4 protons) (periplasm), encoded by k141_145_67 and k141_145_68 and k141_145_69 and k141_145_70.
- 2 Ferrocytochrome c C42H53FeN8O6S2 [cytosol] + 2 H+ [cytosol] + 0.5 O2 [cytosol] → 2 Ferricytochrome c C42H52FeN8O6S2 [cytosol] + H2O [cytosol] + 2 H+ [periplasm]. Cytochrome c oxidase aa3  2 protons1 electron    periplasm, encoded by k141_145_68 and k141_145_69.
- Formate [periplasm] + 2 H+ [cytosol] + Ubiquinone-8 [cytosol] → CO2 [periplasm] + H+ [periplasm] + Ubiquinol-8 [cytosol]. Formate dehydrogenase (quinone-8) (periplasm), encoded by (k141_115_46 and k141_115_47) or (k141_115_46 and k141_115_47 and k141_115_48) or (k141_115_46 and k141_115_47 and k141_23_20) or (k141_23_20 and k141_23_21 and k141_23_22).
- Formate [periplasm] + 2 H+ [cytosol] + Ubiquinone-8 [cytosol] → CO2 [cytosol] + H+ [periplasm] + Ubiquinol-8 [cytosol]. Formate dehydrogenase (quinone-8) (periplasm) (EC 1.2.2.1), encoded by (k141_115_46 and k141_115_47 and k141_115_48) or (k141_23_20 and k141_23_21 and k141_23_22).
- Glycerol 3-phosphate + Ubiquinone-8 → Dihydroxyacetone phosphate + Ubiquinol-8 in the cytosol. Glycerol-3-phosphate dehydrogenase (ubiquinone-8), encoded by k141_56_83 or (k141_19_10 and k141_19_9) or (k141_19_10 and k141_19_11 and k141_19_9).
- D-Glucose [periplasm] + H2O [periplasm] + Ubiquinone-8 [cytosol] → D-Gluconate [periplasm] + H+ [periplasm] + Ubiquinol-8 [cytosol]. Glucose dehydrogenase (ubiquinone-8 as acceptor) (periplasm), encoded by k141_35_17 or k141_74_138.
- Hydrogen [cytosol] + 2 H+ [cytosol] + Ubiquinone-8 [cytosol] → 2 H+ [periplasm] + Ubiquinol-8 [cytosol]. Hydrogenase (ubiquinone-8: 2 protons) (periplasm), encoded by (k141_28_63 and k141_28_64) or (k141_7_258 and k141_7_261) or (k141_28_62 and k141_28_63 and k141_28_64) or (k141_7_258 and k141_7_259 and k141_7_260 and k141_7_261) or (k141_104_206 and k141_30_62 and k141_30_63 and k141_30_65 and k141_30_66 and k141_30_67) or (k141_30_62 and k141_30_63 and k141_30_64 and k141_30_65 and k141_30_66 and k141_30_67).
- D-Lactate + Ubiquinone-8 → Pyruvate + Ubiquinol-8 in the cytosol. D-lactate dehydrogenase, encoded by k141_128_79 or (k141_7_283 and k141_7_284 and k141_7_285).
- H2O + Pyruvate + Ubiquinone-8 → Acetate + CO2 + Ubiquinol-8 in the cytosol. Pyruvate oxidase, encoded by k141_74_60.
- L-Lactate + Ubiquinone-8 → Pyruvate + Ubiquinol-8 in the cytosol. L-Lactate dehydrogenase (ubiquinone) (EC 1.1.2.3), encoded by k141_64_66 or (k141_70_55 and k141_70_56 and k141_70_57).
- 4 H+ [cytosol] + Nicotinamide adenine dinucleotide - reduced [cytosol] + Ubiquinone-8 [cytosol] → 3 H+ [periplasm] + Nicotinamide adenine dinucleotide [cytosol] + Ubiquinol-8 [cytosol]. NADH dehydrogenase (ubiquinone-8 & 3 protons) (periplasm) (EC 1.6.5.3), encoded by (k141_104_24 and k141_104_25 and k141_104_26 and k141_104_27 and k141_104_28 and k141_104_29 and k141_104_31 and k141_104_32 and k141_104_33 and k141_104_34 and k141_104_35) or (k141_104_23 and k141_104_24 and k141_104_25 and k141_104_26 and k141_104_27 and k141_104_28 and k141_104_29 and k141_104_30 and k141_104_31 and k141_104_32 and k141_104_33 and k141_104_34 and k141_104_35).
- H+ + Nicotinamide adenine dinucleotide - reduced + Ubiquinone-8 → Nicotinamide adenine dinucleotide + Ubiquinol-8 in the cytosol. NADH dehydrogenase (ubiquinone-8 ), encoded by k141_104_23 or k141_137_59 or k141_28_41 or k141_35_90 or k141_75_56 or (k141_104_23 and k141_104_24 and k141_104_25 and k141_104_26 and k141_104_27 and k141_104_28 and k141_104_29 and k141_104_30 and k141_104_31 and k141_104_32 and k141_104_33 and k141_104_34 and k141_104_35 and k141_137_59) or (k141_104_23 and k141_104_24 and k141_104_25 and k141_104_26 and k141_104_27 and k141_104_28 and k141_104_29 and k141_104_30 and k141_104_31 and k141_104_32 and k141_104_33 and k141_104_34 and k141_104_35 and k141_30_52).
- H+ + Nicotinamide adenine dinucleotide phosphate - reduced + Ubiquinone-8 → Nicotinamide adenine dinucleotide phosphate + Ubiquinol-8 in the cytosol. NADPH Quinone Reductase (Ubiquinone-8), encoded by k141_113_88 or k141_7_233.
- Nicotinamide adenine dinucleotide + Nicotinamide adenine dinucleotide phosphate - reduced → Nicotinamide adenine dinucleotide - reduced + Nicotinamide adenine dinucleotide phosphate in the cytosol. NAD transhydrogenase (EC 1.6.1.1, 1.6.1.2, 1.6.1.3), encoded by k141_14_31 or k141_47_113 or (k141_47_113 and k141_47_114).
- 2 H+ [cytosol] + Nitrate [cytosol] + Ubiquinol-8 [cytosol] → H2O [cytosol] + 2 H+ [extracellular space] + Nitrite [cytosol] + Ubiquinone-8 [cytosol]. Nitrate reductase (Ubiquinol-8), encoded by k141_162_47 or (k141_23_10 and k141_23_12 and k141_23_13).
- 5 H+ + 3 Nicotinamide adenine dinucleotide - reduced + Nitrite → 2 H2O + 3 Nicotinamide adenine dinucleotide + Ammonium in the cytosol. Nitrite Reductase (NADH) (EC 1.7.1.15, 1.7.1.4), encoded by k141_56_28 or (k141_56_28 and k141_56_29).
- 2 H+ [cytosol] + Nitrate [cytosol] + Ubiquinol-8 [cytosol] → H2O [cytosol] + 2 H+ [periplasm] + Nitrite [cytosol] + Ubiquinone-8 [cytosol]. Nitrate reductase (Ubiquinol-8) (periplasm), encoded by (k141_162_44 and k141_162_45 and k141_162_46 and k141_162_47) or (k141_23_10 and k141_23_11 and k141_23_12 and k141_23_13).
- ATP + Phosphate → ADP + Diphosphate in the cytosol. Polyphosphate kinase, encoded by k141_104_220.
- ATP + Diphosphate → ADP + Inorganic triphosphate in the cytosol. Polyphosphate kinase, encoded by k141_104_220.
- 2 O2 + Ubiquinol-8 → 2 H+ + 2 Superoxide anion + Ubiquinone-8 in the cytosol. Quinol monooxygenase (Ubiquinol-8), encoded by k141_7_232.
- Flavin adenine dinucleotide reduced + Ubiquinone-8 → Flavin adenine dinucleotide oxidized + Ubiquinol-8 in the cytosol. Succinate dehyrdogenase, encoded by k141_35_94 or (k141_163_17 and k141_163_18 and k141_163_19 and k141_163_20).
- Ubiquinone-8 + Succinate → Fumarate + Ubiquinol-8 in the cytosol. Succinate dehydrogenase (irreversible), encoded by (k141_163_19 and k141_163_20) or (k141_163_17 and k141_163_19 and k141_163_20) or (k141_163_17 and k141_163_18 and k141_163_19 and k141_163_20).
- Ubiquinol-8 [cytosol] + Tetrathionate [periplasm] → 2 H+ [periplasm] + Ubiquinone-8 [cytosol] + 2 Thiosulfate [periplasm]. Tetrathionate Dehydrogenase ubiquinone 8  periplasm, encoded by k141_113_66.
- 2 H+ [periplasm] + Menaquinol 8 [cytosol] + Thiosulfate [periplasm] → Hydrogen sulfide [periplasm] + 2 H+ [cytosol] + Menaquinone 8 [cytosol] + Sulfite [periplasm]. Thiosulfate Dehydrogenase menaquinone 8  periplasm, encoded by k141_47_45 and k141_47_46 and k141_74_38.
- Formate [periplasm] + 2 H+ [cytosol] + Menaquinone 8 [cytosol] → CO2 [periplasm] + H+ [periplasm] + Menaquinol 8 [cytosol]. Formate Dehydrogenase (menaquinone-8) (periplasm), encoded by (k141_115_46 and k141_115_47) or (k141_115_46 and k141_115_47 and k141_115_48) or (k141_115_46 and k141_115_47 and k141_23_20) or (k141_23_20 and k141_23_21 and k141_23_22).
- 2 H+ [cytosol] + Menaquinol 8 [cytosol] + 0.5 O2 [cytosol] → H2O [cytosol] + 2 H+ [periplasm] + Menaquinone 8 [cytosol]. Cytochrome oxidase bd (menaquinol-8: 2 protons) (periplasm), encoded by (k141_163_38 and k141_163_39) or (k141_28_57 and k141_28_58) or (k141_163_38 and k141_163_39 and k141_74_45 and k141_74_46).
- Formate [periplasm] + 2 H+ [cytosol] + Menaquinone 8 [cytosol] → CO2 [cytosol] + H+ [periplasm] + Menaquinol 8 [cytosol]. Formate Dehydrogenase (menaquinone-8) (periplasm) (EC 1.2.2.1), encoded by (k141_115_46 and k141_115_47 and k141_115_48) or (k141_23_20 and k141_23_21 and k141_23_22).
- Dimethyl sulfoxide [periplasm] + Menaquinol 8 [cytosol] → Dimethyl sulfide [periplasm] + H2O [periplasm] + Menaquinone 8 [cytosol]. Dimethyl sulfoxide reductase (Menaquinol 8) (periplasm), encoded by k141_147_25 or k141_74_37 or (k141_147_24 and k141_147_25) or (k141_74_37 and k141_74_38) or (k141_74_36 and k141_74_37 and k141_74_38) or (k141_47_126 and k141_47_128 and k141_47_129 and k141_74_37).
- Glycerol 3-phosphate + Menaquinone 8 → Dihydroxyacetone phosphate + Menaquinol 8 in the cytosol. Glycerol-3-phosphate dehydrogenase (menaquinone-8), encoded by k141_56_83 or (k141_19_10 and k141_19_9) or (k141_19_10 and k141_19_11 and k141_19_9).
- 2 H+ [cytosol] + Menaquinol 8 [cytosol] + Nitrate [cytosol] → H2O [cytosol] + 2 H+ [extracellular space] + Menaquinone 8 [cytosol] + Nitrite [cytosol]. Nitrate reductase (Menaquinol-8), encoded by k141_162_47 and k141_23_10 and k141_23_12 and k141_23_13.
- Hydrogen [cytosol] + 2 H+ [cytosol] + Menaquinone 8 [cytosol] → 2 H+ [periplasm] + Menaquinol 8 [cytosol]. Hydrogenase (menaquinone8: 2 protons) (periplasm), encoded by (k141_28_63 and k141_28_64) or (k141_7_258 and k141_7_261) or (k141_28_62 and k141_28_63 and k141_28_64) or (k141_7_258 and k141_7_259 and k141_7_260 and k141_7_261).
- 2 H+ [cytosol] + Menaquinol 8 [cytosol] + Nitrate [cytosol] → H2O [cytosol] + 2 H+ [periplasm] + Menaquinone 8 [cytosol] + Nitrite [cytosol]. Nitrate reductase (Menaquinol-8) (periplasm), encoded by (k141_162_46 and k141_162_47) or (k141_162_44 and k141_162_46 and k141_162_47) or (k141_162_44 and k141_162_45 and k141_162_46 and k141_162_47) or (k141_23_10 and k141_23_11 and k141_23_12 and k141_23_13).
- L-Lactate + Menaquinone 8 → Menaquinol 8 + Pyruvate in the cytosol. L-Lactate dehydrogenase (menaquinone) (EC 1.1.2.3), encoded by k141_64_66 or (k141_70_55 and k141_70_56 and k141_70_57).
- Menaquinol 8 + 2 O2 → 2 H+ + Menaquinone 8 + 2 Superoxide anion in the cytosol. Quinol monooxygenase (menaquinol 8), encoded by k141_7_232.
- H+ + Menaquinone 8 + Nicotinamide adenine dinucleotide - reduced → Menaquinol 8 + Nicotinamide adenine dinucleotide in the cytosol. NADH dehydrogenase (menaquinone-8 & 0 protons), encoded by k141_137_59 or k141_28_41 or k141_35_90 or k141_75_56 or (k141_104_23 and k141_104_24 and k141_104_25 and k141_104_26 and k141_104_27 and k141_104_30 and k141_104_31 and k141_104_33 and k141_104_34 and k141_30_62) or (k141_104_23 and k141_104_24 and k141_104_25 and k141_104_26 and k141_104_27 and k141_104_28 and k141_104_29 and k141_104_30 and k141_104_31 and k141_104_32 and k141_104_33 and k141_104_34 and k141_104_35 and k141_137_59) or (k141_104_23 and k141_104_24 and k141_104_25 and k141_104_26 and k141_104_27 and k141_104_28 and k141_104_29 and k141_104_30 and k141_104_31 and k141_104_32 and k141_104_33 and k141_104_34 and k141_104_35 and k141_30_52).
- Menaquinol 8 [cytosol] + Tetrathionate [periplasm] → 2 H+ [periplasm] + Menaquinone 8 [cytosol] + 2 Thiosulfate [periplasm]. Tetrathionate Dehydrogenase menaquinone 8  periplasm, encoded by k141_113_66.
- 4 H+ [cytosol] + Menaquinone 8 [cytosol] + Nicotinamide adenine dinucleotide - reduced [cytosol] → 3 H+ [periplasm] + Menaquinol 8 [cytosol] + Nicotinamide adenine dinucleotide [cytosol]. NADH dehydrogenase (menaquinone-8 & 3 protons) (periplasm) (EC 1.6.5.3), encoded by (k141_104_24 and k141_104_25 and k141_104_26 and k141_104_27 and k141_104_28 and k141_104_29 and k141_104_31 and k141_104_32 and k141_104_33 and k141_104_34 and k141_104_35) or (k141_104_23 and k141_104_24 and k141_104_25 and k141_104_26 and k141_104_27 and k141_104_28 and k141_104_29 and k141_104_30 and k141_104_31 and k141_104_32 and k141_104_33 and k141_104_34 and k141_104_35).
- H+ [periplasm] + Menaquinol 8 [cytosol] + Trimethylamine N-oxide [periplasm] → H2O [periplasm] + Menaquinone 8 [cytosol] + Trimethylamine [periplasm]. Trimethylamine N-oxide reductase (menaquinol 8) (periplasm), encoded by k141_147_25 or (k141_147_24 and k141_147_25) or (k141_28_48 and k141_28_49).
- H+ + Menaquinone 8 + Nicotinamide adenine dinucleotide phosphate - reduced → Menaquinol 8 + Nicotinamide adenine dinucleotide phosphate in the cytosol. NADPH Quinone Reductase (Menaquinone-8), encoded by k141_28_41 or k141_7_233 or (k141_104_185 and k141_104_30).
- 2-Demethylmenaquinol 8 [cytosol] + 2 H+ [periplasm] + Thiosulfate [periplasm] → 2-Demethylmenaquinone 8 [cytosol] + Hydrogen sulfide [periplasm] + 2 H+ [cytosol] + Sulfite [periplasm]. Thiosulfate Dehydrogenase Demethylmenaquinol 8  periplasm, encoded by k141_47_45 and k141_47_46 and k141_74_38.
- 2-Demethylmenaquinone 8 + Glycerol 3-phosphate → 2-Demethylmenaquinol 8 + Dihydroxyacetone phosphate in the cytosol. Glycerol-3-phosphate dehydrogenase (demethylmenaquinone-8) (EC 1.1.99.5), encoded by (k141_19_10 and k141_19_9) or (k141_19_10 and k141_19_11 and k141_19_9).
- 2-Demethylmenaquinol 8 [cytosol] + Dimethyl sulfoxide [periplasm] → 2-Demethylmenaquinone 8 [cytosol] + Dimethyl sulfide [periplasm] + H2O [periplasm]. Dimethyl sulfoxide reductase (Demethylmenaquinol 8) (periplasm), encoded by k141_147_25 or k141_74_37 or (k141_147_24 and k141_147_25) or (k141_74_37 and k141_74_38) or (k141_74_36 and k141_74_37 and k141_74_38).
- 2-Demethylmenaquinone 8 [cytosol] + Hydrogen [cytosol] + 2 H+ [cytosol] → 2-Demethylmenaquinol 8 [cytosol] + 2 H+ [periplasm]. Hydrogenase (Demethylmenaquinone-8: 2 protons) (periplasm) (EC 1.18.99.1), encoded by (k141_28_63 and k141_28_64) or (k141_7_258 and k141_7_261) or (k141_28_62 and k141_28_63 and k141_28_64) or (k141_7_258 and k141_7_259 and k141_7_260 and k141_7_261).
- 2-Demethylmenaquinol 8 [cytosol] + Tetrathionate [periplasm] → 2-Demethylmenaquinone 8 [cytosol] + 2 H+ [periplasm] + 2 Thiosulfate [periplasm]. Tetrathionate Dehydrogenase Demethylmenaquinol 8 periplasm, encoded by k141_113_66.
- 2-Demethylmenaquinone 8 [cytosol] + 4 H+ [cytosol] + Nicotinamide adenine dinucleotide - reduced [cytosol] → 2-Demethylmenaquinol 8 [cytosol] + 3 H+ [periplasm] + Nicotinamide adenine dinucleotide [cytosol]. NADH dehydrogenase (demethylmenaquinone-8 & 3 protons) (periplasm) (EC 1.6.5.3), encoded by (k141_104_24 and k141_104_25 and k141_104_26 and k141_104_27 and k141_104_28 and k141_104_29 and k141_104_31 and k141_104_32 and k141_104_33 and k141_104_34 and k141_104_35) or (k141_104_23 and k141_104_24 and k141_104_25 and k141_104_26 and k141_104_27 and k141_104_28 and k141_104_29 and k141_104_30 and k141_104_31 and k141_104_32 and k141_104_33 and k141_104_34 and k141_104_35).
- 2-Demethylmenaquinol 8 [cytosol] + H+ [periplasm] + Trimethylamine N-oxide [periplasm] → 2-Demethylmenaquinone 8 [cytosol] + H2O [periplasm] + Trimethylamine [periplasm]. Trimethylamine N-oxide reductase (demethylmenaquinol 8) (periplasm), encoded by k141_147_25 or (k141_147_24 and k141_147_25) or (k141_28_48 and k141_28_49).
- 2-Demethylmenaquinone 8 + H+ + Nicotinamide adenine dinucleotide - reduced → 2-Demethylmenaquinol 8 + Nicotinamide adenine dinucleotide in the cytosol. NADH dehydrogenase (demethylmenaquinone-8 & 0 protons), encoded by k141_137_59 or k141_28_41 or k141_35_90 or k141_75_56 or (k141_104_23 and k141_104_24 and k141_104_25 and k141_104_26 and k141_104_27 and k141_104_30 and k141_104_31 and k141_104_33 and k141_104_34 and k141_30_62) or (k141_104_23 and k141_104_24 and k141_104_25 and k141_104_26 and k141_104_27 and k141_104_28 and k141_104_29 and k141_104_30 and k141_104_31 and k141_104_32 and k141_104_33 and k141_104_34 and k141_104_35 and k141_137_59) or (k141_104_23 and k141_104_24 and k141_104_25 and k141_104_26 and k141_104_27 and k141_104_28 and k141_104_29 and k141_104_30 and k141_104_31 and k141_104_32 and k141_104_33 and k141_104_34 and k141_104_35 and k141_30_52).
- 2-Demethylmenaquinone 8 + H+ + Nicotinamide adenine dinucleotide phosphate - reduced → 2-Demethylmenaquinol 8 + Nicotinamide adenine dinucleotide phosphate in the cytosol. NADPH Quinone Reductase (2-Demethylmenaquinone-8), encoded by k141_7_233.
- 2 H+ [periplasm] + Ubiquinol-8 [cytosol] + Thiosulfate [periplasm] → Hydrogen sulfide [periplasm] + 2 H+ [cytosol] + Ubiquinone-8 [cytosol] + Sulfite [periplasm]. Thiosulfate Dehydrogenase ubiquinone 8  periplasm, encoded by k141_47_45 and k141_47_46 and k141_74_38.
- 2 H+ [extracellular space] + Nicotinamide adenine dinucleotide - reduced [cytosol] + Nicotinamide adenine dinucleotide phosphate [cytosol] → 2 H+ [cytosol] + Nicotinamide adenine dinucleotide [cytosol] + Nicotinamide adenine dinucleotide phosphate - reduced [cytosol]. NAD(P) transhydrogenase (EC 1.6.1.1), encoded by k141_14_31.
- 2 H+ [periplasm] + Nicotinamide adenine dinucleotide - reduced [cytosol] + Nicotinamide adenine dinucleotide phosphate [cytosol] → 2 H+ [cytosol] + Nicotinamide adenine dinucleotide [cytosol] + Nicotinamide adenine dinucleotide phosphate - reduced [cytosol]. NAD(P) transhydrogenase (periplasm) (EC 1.6.1.1), encoded by k141_14_31 or (k141_47_113 and k141_47_114).
- H+ + Nicotinamide adenine dinucleotide phosphate - reduced + Oxidized thioredoxin → Nicotinamide adenine dinucleotide phosphate + Reduced thioredoxin in the cytosol. Thioredoxin reductase (NADPH) (EC 1.6.4.5, 1.8.1.9), encoded by k141_107_51 or k141_121_2 or k141_142_41 or k141_74_44 or k141_84_30 or k141_88_16 or (k141_142_41 and k141_74_44) or (k141_74_44 and k141_88_16) or (k141_84_30 and k141_88_16).
- Ubiquinol-8 [cytosol] + Trithionate [extracellular space] → 4 H+ [cytosol] + Ubiquinone-8 [cytosol] + Sulfite [extracellular space] + Thiosulfate [extracellular space]. Trithionate Reductase, encoded by k141_113_66.
- L-Carnitine + Crotonobetainyl-CoA ⇌ L-Carnitinyl-CoA + Crotonobetaine in the cytosol. Crotonobetainyl-CoA: carnitine CoA transferase (EC 2.8.3.21), encoded by k141_35_98.
- L-Carnitinyl-CoA ⇌ Crotonobetainyl-CoA + H2O in the cytosol. Carnityl-CoA dehydratse (EC 4.2.1.149), encoded by k141_35_100.

Genes: k141_75_70, k141_75_71, k141_75_72, k141_75_73, k141_75_74, k141_75_75, k141_75_76, k141_75_77, k141_75_78, k141_72_106, k141_35_98, k141_35_100, k141_145_68, k141_145_69, k141_163_39, k141_74_45, k141_145_67, k141_145_70, k141_145_71, k141_163_38, k141_28_58, k141_28_57, k141_74_46, k141_163_40, k141_147_25, k141_74_37, k141_147_24, k141_74_38, k141_74_36, k141_47_126, k141_47_128, k141_47_129, k141_115_46, k141_115_47, k141_115_48, k141_23_20, k141_23_21, k141_23_22, k141_56_83, k141_19_10, k141_19_9, k141_19_11, k141_35_17, k141_74_138, k141_28_63, k141_28_64, k141_7_258, k141_7_261, k141_28_62, k141_7_259, k141_7_260, k141_104_206, k141_30_62, k141_30_63, k141_30_65, k141_30_66, k141_30_67, k141_30_64, k141_128_79, k141_7_283, k141_7_284, k141_7_285, k141_64_66, k141_70_55, k141_70_56, k141_70_57, k141_137_59, k141_28_41, k141_35_90, k141_75_56, k141_104_23, k141_104_24, k141_104_25, k141_104_26, k141_104_27, k141_104_30, k141_104_31, k141_104_33, k141_104_34, k141_104_28, k141_104_29, k141_104_32, k141_104_35, k141_30_52, k141_113_88, k141_7_233, k141_104_185, k141_14_31, k141_47_113, k141_47_114, k141_162_47, k141_23_10, k141_23_12, k141_23_13, k141_162_44, k141_162_45, k141_162_46, k141_23_11, k141_56_28, k141_56_29, k141_74_60, k141_104_220, k141_7_232, k141_35_94, k141_163_17, k141_163_18, k141_163_19, k141_163_20, k141_113_66, k141_28_48, k141_28_49, k141_107_51, k141_121_2, k141_142_41, k141_74_44, k141_84_30, k141_88_16, k141_47_45, k141_47_46

Subsystem: Oxidative Phosphorylation